De Novo Triacylglycerol Biosynthesis TG(20:0/i-15:0/i-20:0) (SMP0109396, PW110439)

Organism: Bos taurus
Category: Metabolic
Propagated by homology from PW035084

Summary
A triglyceride (TG, triacylglycerol, TAG, or triacylglyceride) is an ester derived from glycerol and three fatty acids. Triglycerides are the main constituents of body fat in humans and other animals, as well as vegetable fat. They are also present in the blood to enable the bidirectional transference of adipose fat and blood glucose from the liver, and are a major component of human skin oils (Wikipedia). De novo biosynthesis of triglycerides is also known as the phosphatidic acid pathway, and it is mainly associated with the liver and adipose tissue. All membrane-localized enzymes are coloured dark green in the image. First, dihydroxyacetone phosphate (or glycerone phosphate) from glycolysis is used by the cytosolic enzyme glycerol-3-phosphate dehydrogenase [NAD(+)] to synthesize sn-glycerol 3-phosphate. Second, the mitochondrial outer membrane enzyme glycerol-3-phosphate acyltransferase esterifies an acyl-group to the sn-1 position of sn-glycerol 3-phosphate to form 1-acyl-sn-glycerol 3-phosphate (lysophosphatidic acid or LPA). The next three steps are localized to the endoplasmic reticulum membrane. The enzyme 1-acyl-sn-glycerol-3-phosphate acyltransferase converts LPA into phosphatidic acid (1,2-diacyl-sn-glycerol 3-phosphate) by esterifying an acyl-group to the sn-2 position of the glycerol backbone. Next, magnesium-dependent phosphatidate phosphatase catalyzes the conversion of phosphatidic acid into diacylglycerol. Last, the enzyme diacylglycerol O-acyltransferase synthesizes triacylglycerol from diacylglycerol and a fatty acyl-CoA.

Steps
1. NADH + Dihydroxyacetone phosphate + Hydrogen Ion => NAD + Glycerol 3-phosphate; enzyme: Glycerol-3-phosphate dehydrogenase [NAD(+)], cytoplasmic (GPD1)
2. Eicosanoyl-CoA + Glycerol 3-phosphate => Coenzyme A + LPA(20:0/0:0); enzyme: Dihydroxyacetone phosphate acyltransferase (GNPAT)
3. Transport: LPA(20:0/0:0) [Mitochondrial Outer Membrane] => LPA(20:0/0:0) [Endoplasmic Reticulum Membrane]
4. LPA(20:0/0:0) + Isopentadecanoyl-CoA => Coenzyme A + PA(20:0/i-15:0); enzyme: 1-acyl-sn-glycerol-3-phosphate acyltransferase alpha (AGPAT1)
5. Water + PA(20:0/i-15:0) => DG(20:0/i-15:0/0:0) + Phosphate; enzyme: Lipin 1 (LPIN1)
6. DG(20:0/i-15:0/0:0) + Isoeicosanoyl-CoA => Coenzyme A + TG(20:0/i-15:0/i-20:0); enzyme: Diacylglycerol O-acyltransferase 1 (DGAT1)

Linked pathways
Glycolysis via Dihydroxyacetone phosphate

Proteins
Glycerol-3-phosphate dehydrogenase [NAD(+)], cytoplasmic (GPD1, Q5EA88); Dihydroxyacetone phosphate acyltransferase (GNPAT, A4IF87); Lipin 1 (LPIN1, E1BPE8); Diacylglycerol O-acyltransferase 1 (DGAT1, Q8MK44); 1-acyl-sn-glycerol-3-phosphate acyltransferase alpha (AGPAT1, Q95JH2)

Metabolites
Coenzyme A; DG(20:0/i-15:0/0:0); Dihydroxyacetone phosphate; Eicosanoyl-CoA; Glycerol 3-phosphate; Hydrogen Ion; Isoeicosanoyl-CoA; Isopentadecanoyl-CoA; LPA(20:0/0:0); NAD; NADH; PA(20:0/i-15:0); Phosphate; TG(20:0/i-15:0/i-20:0); Water

References
PMID 8944226